Plant polysaccharide degradation in Enterococcus faecalis T10
Subsystem of AGORA2 Enterococcus faecalis T10, a genome-scale metabolic model of Enterococcus faecalis T10, version 2.01. It holds 3 reactions.

1. Beta-2-1 fructan degradation, extracellular, EC 3.2.1.65
   2 H2O + Kestose (2 fru, 1 glc inulin-type fructo-oligosaccharide) → 2 D-Fructose + D-glucose  (extracellular space)

2. Beta-2-1 fructan degradation, extracellular, EC 3.2.1.65
   4 H2O + Kestopentaose (4 fru, 1 glc inulin-type fructo-oligosaccharide) → 4 D-Fructose + D-glucose  (extracellular space)

3. Beta-2-1 fructan degradation, extracellular, EC 3.2.1.65
   3 H2O + Kestotetraose (3 fru, 1 glc inulin-type fructo-oligosaccharide) → 3 D-Fructose + D-glucose  (extracellular space)